# De Novo Triacylglycerol Biosynthesis TG(18:3(6Z,9Z,12Z)/22:5(4Z,7Z,10Z,13Z,16Z)/20:4(8Z,11Z,14Z,17Z)) (SMP0156988, PW158657)

Organism: Bos taurus
Category: Metabolite Pathway / Metabolic
Propagated by homology from SMP0024651

## Summary
A triglyceride (TG, triacylglycerol, TAG, or triacylglyceride) is an ester derived from glycerol and three fatty acids. Triglycerides are the main constituents of body fat in humans and other animals, as well as vegetable fat. They are also present in the blood to enable the bidirectional transference of adipose fat and blood glucose from the liver, and are a major component of human skin oils. (Wikipedia) De novo biosynthesis of triglycerides is also known as the phosphatidic acid pathway, and it is mainly associated with the liver and adipose tissue. All membrane-localized enzymes are coloured dark green in the image. First, dihydroxyacetone phosphate (or glycerone phosphate) from glycolysis is used by the cytosolic enzyme glycerol-3-phosphate dehydrogenase [NAD(+)] to synthesize sn-glycerol 3-phosphate. Second, the mitochondrial outer membrane enzyme glycerol-3-phosphate acyltransferase esterifies an acyl-group to the sn-1 position of sn-glycerol 3-phosphate to form 1-acyl-sn-glycerol 3-phosphate (lysophosphatidic acid or LPA). The next three steps are localized to the endoplasmic reticulum membrane. The enzyme 1-acyl-sn-glycerol-3-phosphate acyltransferase converts LPA into phosphatidic acid (1,2-diacyl-sn-glycerol 3-phosphate) by esterifying an acyl-group to the sn-2 position of the glycerol backbone. Next, magnesium-dependent phosphatidate phosphatase catalyzes the conversion of phosphatidic acid into diacylglycerol. Last, the enzyme diacylglycerol O-acyltransferase synthesizes triacylglycerol from diacylglycerol and a fatty acyl-CoA.

## Proteins
Glycerol-3-phosphate dehydrogenase [NAD(+)], cytoplasmic (GPD1, Q5EA88)

## Metabolites
Coenzyme A; DG(18:3(6Z,9Z,12Z)/22:5(4Z,7Z,10Z,13Z,16Z)/0:0); Dihydroxyacetone phosphate; Eicosatetraenoyl-CoA; Glycerol 3-phosphate; Hydrogen Ion; LysoPA(18:3(6Z,9Z,12Z)/0:0); NAD; NADH; Osbondoyl-CoA; PA(18:3(6Z,9Z,12Z)/22:5(4Z,7Z,10Z,13Z,16Z)); Phosphate; TG(18:3(6Z,9Z,12Z)/22:5(4Z,7Z,10Z,13Z,16Z)/20:4(8Z,11Z,14Z,17Z)); Water; γ-Linolenoyl-CoA

## Reactions among these elements
1. Dihydroxyacetone phosphate + NADH => Glycerol 3-phosphate + NAD; enzyme: Glycerol-3-phosphate dehydrogenase [NAD(+)], cytoplasmic (GPD1)
2. γ-Linolenoyl-CoA + Glycerol 3-phosphate => Coenzyme A + LysoPA(18:3(6Z,9Z,12Z)/0:0); enzyme: Glycerol-3-phosphate acyltransferase (GNPAT)
3. LysoPA(18:3(6Z,9Z,12Z)/0:0) + Osbondoyl-CoA => Coenzyme A + PA(18:3(6Z,9Z,12Z)/22:5(4Z,7Z,10Z,13Z,16Z)); enzyme: 1-Acyl-sn-glycerol-3-phosphate acyltransferase (AGPAT1)
4. PA(18:3(6Z,9Z,12Z)/22:5(4Z,7Z,10Z,13Z,16Z)) + Water => DG(18:3(6Z,9Z,12Z)/22:5(4Z,7Z,10Z,13Z,16Z)/0:0) + Phosphate; enzyme: Phosphatidate phosphatase
5. DG(18:3(6Z,9Z,12Z)/22:5(4Z,7Z,10Z,13Z,16Z)/0:0) + Eicosatetraenoyl-CoA => TG(18:3(6Z,9Z,12Z)/22:5(4Z,7Z,10Z,13Z,16Z)/20:4(8Z,11Z,14Z,17Z)) + Coenzyme A; enzyme: Diacylglycerol O-acyltransferase

## References
PMID 16305752, PMID 16276094, PMID 11860120, PMID 19393038, PMID 11827942, PMID 12077321